Ubiquinone and other terpenoid-quinone biosynthesis in an organism or community that the file does not name
Subsystem of M_xanthus_model_V3 (BondonMickael/M_xanthus-E_coli-Predation), a genome-scale metabolic model of an organism or community that the file does not name. It holds 15 reactions and 22 genes.
The model file names no subsystems; reactions are grouped by the subsystem or pathway that their identifiers have in BiGG, VMH, KEGG or MetaCyc, so a group may be only a fragment of its pathway.

1. rxn03397_c, EC 2.1.1.201
   2-Octaprenyl-6-methoxy-1,4-benzoquinone + S-Adenosyl-L-methionine => 2-Octaprenyl-3-methyl-6-methoxy-1,4-benzoquinone + S-Adenosyl-homocysteine + H+  (cytosol)
   Genes: MXAN_3525

2. 2-Octaprenyl-3-methyl-6-methoxy-1,4-benzoquinone ,NADPH2:oxygen oxidoreductase, EC 1.14.13.-
   2-Octaprenyl-3-methyl-6-methoxy-1,4-benzoquinone + H+ + NADPH + O2 => 2-Octaprenyl-3-methyl-5-hydroxy-6-methoxy-1,4-benzoquinone + H2O + NADP  (cytosol)

3. 3-demethylubiquinone-9 3-o-methyltransferase, EC 2.1.1.64
   2-Octaprenyl-3-methyl-5-hydroxy-6-methoxy-1,4-benzoquinone + S-Adenosyl-L-methionine => S-Adenosyl-homocysteine + H+ + Ubiquinone-8  (cytosol)

4. L-Tyrosine:2-oxoglutarate aminotransferase, EC 2.6.1.5, 2.6.1.1, 2.6.1.57, 2.6.1.9
   2-Oxoglutarate + L-Tyrosine <=> p-hydroxyphenylpyruvate + L-Glutamate  (cytosol)
   Genes: (MXAN_3386 and MXAN_1407 and MXAN_1123 and MXAN_1746 and MXAN_0556 and MXAN_1600 and MXAN_0531 and MXAN_3751) or (MXAN_4038 and MXAN_4228)

5. 4-Hydroxyphenylpyruvate:oxygen oxidoreductase (hydroxylating,decarboxylating) [c], EC 1.13.11.27
   p-hydroxyphenylpyruvate + O2 => CO2 + Homogentisate  (cytosol)
   Genes: MXAN_2786

6. Chorismate hydroxymutase, EC 5.4.4.2, 5.4.99.6
   Chorismate <=> Isochorismate  (cytosol)
   Genes: MXAN_3527 or MXAN_3646 or (MXAN_3527 and MXAN_3646)

7. 2-succinyl-5-enolpyruvyl-6-hydroxy-3-cyclohexene-1-carboxylate synthase [c], EC 2.2.1.9
   2-Oxoglutarate + H+ + Isochorismate => 2-Succinyl-5-enolpyruvyl-6-hydroxy-3-cyclohexene-1-carboxylate + CO2  (cytosol)
   Genes: MXAN_3528

8. 2-succinyl-6-hydroxy-2,4-cyclohexadiene-1-carboxylate synthase, EC 4.2.99.20
   2-Succinyl-5-enolpyruvyl-6-hydroxy-3-cyclohexene-1-carboxylate => SHCHC + Pyruvate  (cytosol)
   Genes: MXAN_3529

9. (1R,6R)-6-hydroxy-2-succinylcyclohexa-2,4-diene-1-carboxylate hydrolyase (2-succinylbenzoate-forming) [c], EC 4.2.1.113
   SHCHC => H2O + Succinylbenzoate  (cytosol)
   Genes: MXAN_3531

10. O-Succinylbenzoate:CoA ligase (AMP-forming), EC 6.2.1.26
   ATP + CoA + Succinylbenzoate => AMP + PPi + Succinylbenzoyl-CoA  (cytosol)
   Genes: MXAN_3532

11. 4-(2-carboxyphenyl)-4-oxobutanoyl-CoA dehydratase (cyclizing) [c], EC 4.1.3.36
   H+ + Succinylbenzoyl-CoA => 1,4-Dihydroxy-2-naphthoyl-CoA + H2O  (cytosol)
   Genes: MXAN_3154

12. 1,4-dihydroxy-2-naphthoyl-CoA hydrolase [c], EC 3.1.2.28
   1,4-Dihydroxy-2-naphthoyl-CoA + H2O => CoA + 1-4-Dihydroxy-2-naphthoate + H+  (cytosol)
   Genes: MXAN_4991 and MXAN_6806 and MXAN_7496

13. all-trans-octaprenyl-diphosphate:4-hydroxybenzoate 3-octaprenyltransferase, EC 2.5.1.-, 2.5.1.39
   4-Hydroxybenzoate + Farnesylfarnesylgeraniol => 3-Octaprenyl-4-hydroxybenzoate + H+ + PPi  (cytosol)

14. 3-octaprenyl-4-hydroxybenzoate carboxy-lyase, EC 4.1.1.-
   3-Octaprenyl-4-hydroxybenzoate + H+ => 2-Octaprenylphenol + CO2  (cytosol)

15. S-adenosyl-L-methionine:3-(all-trans-octaprenyl)benzene-1,2-diol 2-O-methyltransferase, EC 2.1.1.222
   2-Octaprenyl-6-hydroxyphenol + S-Adenosyl-L-methionine => 2-Octaprenyl-6-methoxyphenol + S-Adenosyl-homocysteine + H+  (cytosol)

Genes: MXAN_3525, MXAN_3529, MXAN_3386, MXAN_1407, MXAN_1123, MXAN_1746, MXAN_0556, MXAN_1600, MXAN_0531, MXAN_3751, MXAN_4038, MXAN_4228, MXAN_4991, MXAN_6806, MXAN_7496, MXAN_2786, MXAN_3528, MXAN_3154, MXAN_3532, MXAN_3527, MXAN_3646, MXAN_3531